Glutathione metabolism in Gordonia bronchialis (strain ATCC 25592 / DSM 43247 / JCM 3198 / NCTC 10667)
Subsystem of Path2Models BMID000000140559, a genome-scale metabolic model of Gordonia bronchialis (strain ATCC 25592 / DSM 43247 / JCM 3198 / NCTC 10667). It holds 17 reactions and 23 genes.
The model assigns no subsystems; reactions are grouped by the KEGG pathway of their KEGG reaction, so a group may be only a fragment of its pathway. Arrows are two-way because the pipeline did not curate directions.

reaction | equation | compartment | EC | gene rule | PMID
MNXR2793_i: 6-phospho-D-gluconate:NADP+ 2-oxidoreductase (decarboxylating) | CO(2) + D-ribulose 5-phosphate(2-) + NADPH <=> 6-phosphonatooxy-D-gluconate + NADP(+) | intracellular | 1.1.1.-, 1.1.1.44 | Gbro_2762 or MetaCyc_GHJF_2790_MONOMER | -
MNXR2456_i: D-glucose-6-phosphate:NADP+ 1-oxidoreductase | H(+) + 6-O-phosphono-D-glucono-1,5-lactone + NADPH <=> NADP(+) + beta-D-glucose 6-phosphate(2-) | intracellular | 1.1.1.49 | Gbro_2372 or MetaCyc_GHJF_2403_MONOMER or MetaCyc_GHJF_4446_MONOMER or MetaCyc_GHJF_2404_MONOMER | -
MNXR31729_i: Isocitrate:NADP+ oxidoreductase (decarboxylating) | CO(2) + 2-oxoglutarate + NADPH <=> NADP(+) + isocitrate(3-) | intracellular | 1.1.1.42 | Gbro_2518 | -
MNXR2826_i: glutathione:NADP+ oxidoreductase | H(+) + glutathione disulfide(2-) + NADPH <=> NADP(+) + 2 glutathione | intracellular | 1.6.4.2, 1.8.1.7 | Gbro_2130 | -
MNXR2828_i: glutathione:hydrogen-peroxide oxidoreductase | hydrogen peroxide + 2 glutathione <=> glutathione disulfide(2-) + 2 H2O | intracellular | 1.11.1.9 | Gbro_0845 or Gbro_4117 | -
MNXR31648_i: glutathione gamma-glutamylaminopeptidase | H2O + glutathione <=> L-cysteinylglycine + L-glutamate | intracellular | 2.3.2.2, 3.4.11.4, 3.4.19.13 | Gbro_1314 | -
MNXR718_i: L-cysteinylglycine dipeptidase | H2O + L-cysteinylglycine <=> glycine + L-cysteine zwitterion | intracellular | 3.4.11.1, 3.4.11.2, 3.4.11.23, 3.4.13.-, 3.4.13.18, 3.4.13.3 | Gbro_2038 or Gbro_3073 or MetaCyc_GHJF_3105_MONOMER | -
MNXR32879_i: L-glutamate:L-cysteine gamma-ligase (ADP-forming) | H(+) + L-gamma-glutamyl-L-cysteinate(1-) + ADP + phosphate <=> ATP + L-cysteine zwitterion + L-glutamate | intracellular | 6.3.2.2 | MetaCyc_GHJF_676_MONOMER or MetaCyc_GHJF_949_MONOMER or MetaCyc_GHJF_2543_MONOMER | -
MNXR48635_i: (5-Glutamyl)-peptide:amino-acid 5-glutamyltransferase | H2O + R-S-Glutathione <=> H(+) + R-S-Cysteinylglycine + L-glutamate | intracellular | 2.3.2.2 | Gbro_1314 | -
MNXR15854_i: R04951 | H2O + R-S-Cysteinylglycine <=> S-alkyl-L-cysteine + glycine | intracellular | 3.4.11.1, 3.4.11.2, 3.4.11.23, 3.4.13.- | Gbro_2038 or Gbro_3073 | -
MNXR2832_i: gamma-L-glutamyl-L-cysteine:glycine ligase (ADP-forming) | H(+) + glutathione + ADP + phosphate <=> glycine + ATP + L-gamma-glutamyl-L-cysteinate(1-) | intracellular | 6.3.2.3 | - | -
MNXR33124_i: 5-oxo-L-proline amidohydrolase (ATP-hydrolysing) | 2 H2O + ATP + 5-oxo-L-prolinate <=> H(+) + ADP + L-glutamate + phosphate | intracellular | 3.5.2.9 | MetaCyc_GHJF_2890_MONOMER or MetaCyc_GHJF_2891_MONOMER | -
MNXR54737_i: glutathione:L-amino-acid 5-glutamyltransferase | H(+) + an L-amino acid + glutathione <=> 5-L-glutamyl amino acid + L-cysteinylglycine | intracellular | 2.3.2.2 | Gbro_1314 or MetaCyc_GHJF_1329_MONOMER | -
MNXR54280_i: (5-L-Glutamyl)-L-amino-acid 5-glutamyltransferase (cyclizing) | H(+) + an L-amino acid + 5-oxo-L-prolinate <=> 5-L-glutamyl amino acid | intracellular | 2.3.2.4 | - | -
MNXR4895_i: S-adenosylmethioninamine:spermidine 3-aminopropyltransferase | H(+) + 5'-S-methyl-5'-thioadenosine + spermine(4+) <=> spermidine(3+) + S-adenosylmethioninaminium | intracellular | 2.5.1.16, 2.5.1.22 | Gbro_0701 or MetaCyc_GHJF_711_MONOMER | -
MNXR4892_i: S-adenosylmethioninamine:putrescine 3-aminopropyltransferase | H(+) + spermidine(3+) + 5'-S-methyl-5'-thioadenosine <=> putrescine + S-adenosylmethioninaminium | intracellular | 2.5.1.16 | Gbro_0701 or MetaCyc_GHJF_3136_MONOMER | -
MNXR60752_i: S-adenosylmethioninamine:cadaverine 3-aminopropyltransferase | H(+) + 5'-S-methyl-5'-thioadenosine + aminopropylcadaverine <=> S-adenosylmethioninaminium + cadaverine | intracellular | 2.5.1.16 | Gbro_0701 | -